Glycolysis / Gluconeogenesis in Lachnospiraceae bacterium 1_4_56FAA
Subsystem of 658655.0 (lanl/friendlyNets), a genome-scale metabolic model of Lachnospiraceae bacterium 1_4_56FAA. It holds 13 reactions and 18 genes.
The model file names no subsystems; reactions are grouped by the subsystem or pathway that their identifiers have in BiGG, VMH, KEGG or MetaCyc, so a group may be only a fragment of its pathway.

1. ATP:oxaloacetate carboxy-lyase (transphosphorylating;phosphoenolpyruvate-forming) (rxn00247_c0), EC 4.1.1.49
   Oxaloacetate + ATP → CO2 + Phosphoenolpyruvate + ADP  (cytosol)
   Genes: EGN33553.1

2. 2-phospho-D-glycerate hydro-lyase (phosphoenolpyruvate-forming) (rxn00459_c0), EC 4.2.1.11
   2-Phospho-D-glycerate ⇌ H2O + Phosphoenolpyruvate  (cytosol)
   Genes: EGN36662.1

3. D-Glyceraldehyde-3-phosphate:NAD+ oxidoreductase(phosphorylating) (rxn00781_c0), EC 1.2.1.12, 1.2.1.59
   NAD + Phosphate + Glyceraldehyde3-phosphate ⇌ 1,3-Bisphospho-D-glycerate + NADH + H+  (cytosol)
   Genes: EGN36240.1

4. ATP:3-phospho-D-glycerate 1-phosphotransferase (rxn01100_c0), EC 2.7.2.3
   ATP + 3-Phosphoglycerate ⇌ ADP + 1,3-Bisphospho-D-glycerate  (cytosol)
   Genes: EGN36239.1

5. beta-D-Glucose 6-phosphate ketol-isomerase (rxn02380_c0), EC 5.3.1.9
   beta-D-Glucose 6-phosphate ⇌ D-fructose-6-phosphate  (cytosol)
   Genes: EGN37226.1

6. (S)-Lactate:NAD+ oxidoreductase (rxn00499_c0), EC 1.1.1.27
   NAD + L-Lactate ⇌ NADH + Pyruvate + H+  (cytosol)
   Genes: EGN32084.1

7. ATP:pyruvate 2-O-phosphotransferase (rxn00148_c0), EC 2.7.1.40
   ATP + Pyruvate → ADP + Phosphoenolpyruvate + H+  (cytosol)
   Genes: EGN32139.1

8. pyruvate:thiamin diphosphate acetaldehydetransferase (decarboxylating) (rxn00011_c0), EC 1.2.4.1, 2.2.1.6, 4.1.1.1
   Pyruvate + TPP + H+ → 2-Hydroxyethyl-ThPP + CO2  (cytosol)
   Genes: (EGN35504.1 or EGN36147.1) and (EGN32050.1 or EGN35505.1)

9. D-glyceraldehyde-3-phosphate aldose-ketose-isomerase (rxn00747_c0), EC 5.3.1.1
   Glyceraldehyde3-phosphate ⇌ Glycerone-phosphate  (cytosol)
   Genes: EGN36238.1

10. 2-Phospho-D-glycerate 2,3-phosphomutase (rxn01106_c0), EC 5.4.2.1, 5.4.2.11, 5.4.2.12
   2-Phospho-D-glycerate ⇌ 3-Phosphoglycerate  (cytosol)
   Genes: EGN36237.1

11. Ethanol:NAD+ oxidoreductase (rxn00543_c0), EC 1.1.1.1, 1.1.1.71
   Ethanol + NAD ⇌ NADH + H+ + Acetaldehyde  (cytosol)
   Genes: EGN38067.1 or EGN38061.1 or EGN31026.1

12. Acetaldehyde:NAD+ oxidoreductase (rxn00506_c0), EC 1.2.1.3, 1.2.1.5
   H2O + NAD + Acetaldehyde → NADH + Acetate + 2 H+  (cytosol)
   Genes: EGN36763.1

13. D-glucose 1-epimerase (rxn01171_c0), EC 5.1.3.3
   D-Glucose ⇌ beta-D-Glucose  (cytosol)
   Genes: EGN36283.1

Genes: EGN33553.1, EGN32139.1, EGN36240.1, EGN36763.1, EGN37226.1, EGN32084.1, EGN36238.1, EGN36239.1, EGN36237.1, EGN38067.1, EGN38061.1, EGN31026.1, EGN35504.1, EGN36147.1, EGN32050.1, EGN35505.1, EGN36662.1, EGN36283.1